starting_model (opencobra/cobratoolbox): Miscellaneous
Organism: Homo sapiens
13 reactions and 27 genes.

- NAD+ + Methanol <-> H+ + NADH + Formaldehyde in the cytosol. Alcohol dehydrogenase (methanol) (EC 1.1.1.244), encoded by (ADH1A) or (ADH7) or (ADH6) or (ADH1B and ADH1A) or (ADH1B and ADH1C) or (ADH5) or (ADH4) or (ADH1C and ADH1A) or (ADH1B) or (ADHFE1) or (PTGR3) or (ADH1C) or (PTGR3).
- 2 Hydrogen peroxide -> O2 + 2 H2O in the peroxisome. Catalase A  peroxisomal (EC 1.11.1.21, 1.11.1.6), encoded by CAT.
- 7 Isopentenyl diphosphate + Farnesyl diphosphate -> 7 Diphosphate + all trans Decaprenyl diphosphate in the cytosol. Decaprenyl synthase (EC 2.5.1.91), no gene assigned.
- H2O + CO2 <-> carbonic acid in the cytosol. Carboxylic acid dissociation, encoded by (CA3) or (CA12) or (CA13) or (CA4) or (CA7) or (CA14) or (CA7) or (CA12) or (CA1) or (CA9) or (CA2).
- H+ + Bicarbonate <-> carbonic acid in the cytosol. Carboxylic acid dissociation, no gene assigned.
- H2O + CO2 <-> H+ + Bicarbonate in the mitochondrion. carboxylic acid dissociation, encoded by (CA5A) or (CA5B).
- H+ + Bicarbonate <-> carbonic acid in the mitochondrion. Carboxylic acid dissociation, mitochondrial, no gene assigned.
- H2O + Diphosphate -> H+ + 2 phosphate in the endoplasmic reticulum. Inorganic diphosphatase, endoplasmic reticulum (EC 3.6.1.1), encoded by (G6PC1) or (G6PC3) or (G6PC2).
- H2O + Diphosphate -> H+ + 2 phosphate in the nucleus. Inorganic diphosphatase, nuclear (EC 3.6.1.1), no gene assigned.
- Hydrogen peroxide + Methanol -> 2 H2O + Formaldehyde in the cytosol. Peroxidase (multiple substrates) (EC 1.11.1.21, 1.11.1.6, 1.11.1.7), encoded by EPX.
- Hydrogen peroxide + Methanol -> 2 H2O + Formaldehyde in the lysosome. Peroxidase (multiple substrates) (EC 1.11.1.21, 1.11.1.6, 1.11.1.7), encoded by MPO.
- H+ + NADPH + ubiquinone-10 -> NADP+ + Ubiquinol-10 in the cytosol. Thioredoxin (ubiquinone 10) reductase (NADPH), encoded by (TXNRD1) or (TXNRD1) or (TXNRD1) or (TXNRD1).
- H+ + NADH + ubiquinone-10 -> NAD+ + Ubiquinol-10 in the cytosol. Thioredoxin (ubiquinone 10) reductase (NADH), encoded by (TXNRD1) or (TXNRD1) or (TXNRD1) or (TXNRD1).

Genes: ADH1A, ADH7, ADH6, ADH1B, ADH1C, ADH5, ADH4, ADHFE1, PTGR3, CAT, CA3, CA12, CA13, CA4, CA7, CA14, CA1, CA9, CA2, CA5A, CA5B, G6PC1, G6PC3, G6PC2, EPX, MPO, TXNRD1